reductive acetyl coenzyme A pathway I (homoacetogenic bacteria) in an organism or community that the file does not name
Subsystem of ecoli (jotech/gapseq), a genome-scale metabolic model of an organism or community that the file does not name. It holds 3 reactions and 1 gene.

1. Formate:tetrahydrofolate ligase (ADP-forming), EC 6.3.4.3
   ATP + Formate + Tetrahydrofolate => Phosphate + ADP + 10-Formyltetrahydrofolate  (cytosol)
   KEGG R00943; MetaNetX MNXR99672

2. 5,10-Methenyltetrahydrofolate 5-hydrolase(decyclizing), EC 3.5.4.9
   H2O + 5-10-Methenyltetrahydrofolate <=> H+ + 10-Formyltetrahydrofolate  (cytosol)
   Genes: NP_415062.1
   KEGG R01655; MetaNetX MNXR101748

3. 5,10-methylenetetrahydrofolate:NADP+ oxidoreductase, EC 1.5.1.5
   NADP + 5-10-Methylenetetrahydrofolate <=> NADPH + 5-10-Methenyltetrahydrofolate  (cytosol)
   Genes: NP_415062.1
   KEGG R01220; MetaNetX MNXR101749